One subsystem of AGORA2 Streptococcus pneumoniae 2081685, a genome-scale metabolic model of Streptococcus pneumoniae 2081685, version 2.01: 5 reactions and 3 genes.

1. Alanyl Aminopeptidase (Cys-Gly), EC 3.4.11.1, 3.4.11.2, 3.4.11.23, 3.4.13.-, 3.4.13.18
   L-cysteinylglycine + H2O => L-cysteine + Glycine  (cytosol)
   Genes: AMCSP10_RS07355 or AMCSP10_RS03435

2. Gamma-Glutamylcysteine Synthetase, EC 6.3.2.2
   ATP + L-cysteine + L-glutamate => ADP + gamma-L-Glutamyl-L-cysteine + H+ + phosphate  (cytosol)

3. Glutathione Synthetase, EC 6.3.2.3
   ATP + gamma-L-Glutamyl-L-cysteine + Glycine => ADP + Reduced glutathione + H+ + phosphate  (cytosol)

4. glutathione disulfide reductase, EC 1.8.1.7
   2 Reduced glutathione + NADP+ <=> Oxidized glutathione + H+ + NADPH  (cytosol)
   Genes: AMCSP10_RS05895

5. Gamma-glutamyltransferase, EC 2.3.2.2
   L-cysteinylglycine + L-glutamate => Reduced glutathione + H2O  (cytosol)

Genes: AMCSP10_RS07355, AMCSP10_RS03435, AMCSP10_RS05895

Subsystem: Glutathione metabolism